Generated from BioCyc Pathway/Genome Database (SystemsBioinformatics/pub-data): peptidoglycan maturation (meso-diaminopimelate containing)
Organism: Pseudomonas putida KT2440
11 reactions and 3 genes.

reaction | equation | compartment | EC | gene rule | PMID
RXN-16649 | a nascent peptidoglycan with (L-alanyl-gamma-D-glutamyl-meso-2,6-diaminopimeloyl-D-alanyl-D-alanine) pentapeptide + H2O → a nascent peptidoglycan with (L-alanyl-gamma-D-glutamyl-meso-2,6-diaminopimeloyl-D-alanine) tetrapeptide + D-alanine | CCO-CYTOSOL | 3.4.16.4 | (PP_1331) or (PP_4803) | -
RXN-16687 | a nascent peptidoglycan with (L-alanyl-gamma-D-glutamyl-meso-2,6-diaminopimeloyl-D-alanine) tetrapeptide → a mature peptidoglycan with (L-alanyl-gamma-D-glutamyl-meso-2,6-diaminopimeloyl-D-alanine) tetrapeptide + di-trans,octa-cis-undecaprenyl diphosphate + H+ | CCO-CYTOSOL | - | - | -
RXN-16665 | a nascent peptidoglycan with (L-alanyl-gamma-D-glutamyl-meso-2,6-diaminopimeloyl-D-alanine) tetrapeptide + glycine → a nascent peptidoglycan with (L-alanyl-gamma-D-glutamyl-meso-2,6-diaminopimeloyl-glycine) tetrapeptide + D-alanine | CCO-CYTOSOL | - | - | -
RXN-16691 | a nascent peptidoglycan with (L-alanyl-gamma-D-glutamyl-meso-2,6-diaminopimeloyl-glycine) tetrapeptide → a mature peptidoglycan with (L-alanyl-gamma-D-glutamyl-meso-2,6-diaminopimeloyl-glycine) tetrapeptide + di-trans,octa-cis-undecaprenyl diphosphate + H+ | CCO-CYTOSOL | - | - | -
RXN-16660 | a peptidoglycan with (L-alanyl-gamma-D-glutamyl-meso-2,6-diaminopimeloyl-D-alanine) tetrapeptide + a nascent peptidoglycan with (L-alanyl-gamma-D-glutamyl-meso-2,6-diaminopimeloyl-D-alanine) tetrapeptide → a nascent peptidoglycan with L,D cross links (meso-diaminopimelate containing) + D-alanine | CCO-CYTOSOL | - | - | -
RXN-16690 | a nascent peptidoglycan with L,D cross links (meso-diaminopimelate containing) → a mature peptidoglycan with L,D cross-links (meso-diaminopimelate containing) + di-trans,octa-cis-undecaprenyl diphosphate + H+ | CCO-CYTOSOL | - | - | -
RXN-16664 | a nascent peptidoglycan with (L-alanyl-gamma-D-glutamyl-meso-2,6-diaminopimeloyl-D-alanine) tetrapeptide + H2O → a nascent peptidoglycan with (L-alanyl-gamma-D-glutamyl-meso-2,6-diaminopimelate) tripeptide + D-alanine | CCO-CYTOSOL | 3.4.17.13 | PP_4799 | -
RXN-16688 | a nascent peptidoglycan with (L-alanyl-gamma-D-glutamyl-meso-2,6-diaminopimelate) tripeptide → a mature peptidoglycan with (L-alanyl-gamma-D-glutamyl-meso-2,6-diaminopimelate) tripeptide + di-trans,octa-cis-undecaprenyl diphosphate + H+ | CCO-CYTOSOL | - | - | -
peptidoglycan transpeptidase (Gram-negative bacteria) | a peptidoglycan with (L-alanyl-gamma-D-glutamyl-meso-2,6-diaminopimeloyl-D-alanine) tetrapeptide + a nascent peptidoglycan with (L-alanyl-gamma-D-glutamyl-meso-2,6-diaminopimeloyl-D-alanyl-D-alanine) pentapeptide → a nascent peptidoglycan with D,D cross-links (meso-diaminopimelate containing) + D-alanine | CCO-CYTOSOL | 3.4.16.4 | (PP_1331) or (PP_4803) | -
RXN-16689 | a nascent peptidoglycan with D,D cross-links (meso-diaminopimelate containing) → a mature peptidoglycan with D,D cross-links (meso-diaminopimelate containing) + di-trans,octa-cis-undecaprenyl diphosphate + H+ | CCO-CYTOSOL | - | - | -
RXN-16685 | a nascent peptidoglycan with (L-alanyl-gamma-D-glutamyl-meso-2,6-diaminopimeloyl-D-alanyl-D-alanine) pentapeptide → a mature peptidoglycan with (L-alanyl-gamma-D-glutamyl-meso-2,6-diaminopimeloyl-D-alanyl-D-alanine) pentapeptide + di-trans,octa-cis-undecaprenyl diphosphate + H+ | CCO-CYTOSOL | - | - | -